One subsystem of KG4_re.fbamodel (YunliEricHsieh/IMIC), a genome-scale metabolic model of an organism or community that the file does not name: 6 reactions and 6 genes.
The model file names no subsystems; reactions are grouped by the subsystem or pathway that their identifiers have in BiGG, VMH, KEGG or MetaCyc, so a group may be only a fragment of its pathway.

1. (S)-Malate:(acceptor) oxidoreductase, EC 1.1.5.4
   FAD + H+ + L-Malate ⇌ Oxaloacetate + FADH2  (cytosol)
   Genes: gene-HLX46_RS10315

2. oxaloacetate carboxy-lyase (pyruvate-forming), EC 1.1.1.38, 1.1.1.40, 4.1.1.112, 4.1.1.3
   Oxaloacetate + H+ → CO2 + Pyruvate  (cytosol)
   Genes: gene-HLX46_RS11150

3. (S)-Lactate:ferricytochrome-c 2-oxidoreductase, EC 1.1.2.3
   2 Cytochrome c3+ + L-Lactate ⇌ Pyruvate + 2 H+ + 2 Cytochrome c2+  (cytosol)
   Genes: gene-HLX46_RS12785

4. (S)-malate:NAD+ oxidoreductase (decarboxylating), EC 1.1.1.38, 1.1.1.39
   NAD + L-Malate → NADH + CO2 + Pyruvate  (cytosol)
   Genes: gene-HLX46_RS13330

5. (S)-Malate:NADP+ oxidoreductase(oxaloacetate-decarboxylating), EC 1.1.1.40
   NADP + L-Malate → NADPH + CO2 + Pyruvate  (cytosol)
   Genes: gene-HLX46_RS07565

6. Acetyl phosphate phosphohydrolase, EC 3.6.1.7
   H2O + Acetylphosphate → Phosphate + Acetate + H+  (cytosol)
   Genes: gene-HLX46_RS10455

Subsystem: Pyruvate metabolism